MEint6647_SEED_model (celawson87/reverseEcology), a genome-scale metabolic model of an organism or community that the file does not name: subsystems with one or two reactions
The model file names no subsystems; reactions are grouped by the subsystem or pathway that their identifiers have in BiGG, VMH, KEGG or MetaCyc, so a group may be only a fragment of its pathway.

- H+ + L-Phenylalanine -> Phenethylamine + CO2 in the cytosol_0. L-Phenylalanine carboxy-lyase (EC 4.1.1.53), encoded by MEint6647_CDS_1394.
- NAD + (3S)-3-Hydroxyadipyl-CoA <-> H+ + NADH + 3-Oxoadipyl-CoA in the cytosol_0. (S)-3-hydroxyacyl-CoA:NAD+ oxidoreductase (EC 1.1.1.35), encoded by unknown gene and MEint6647_CDS_1038.
Subsystem: Phenylalanine metabolism

- Glyceraldehyde3-phosphate + H+ + Pyruvate -> 1-deoxy-D-xylulose5-phosphate + CO2 in the cytosol_0. 1-Deoxy-D-xylulose-5-phosphate pyruvate-lyase (carboxylating) (EC 2.2.1.7), encoded by MEint6647_CDS_1416.
- Thiamine phosphate + ATP <-> ADP + TPP in the cytosol_0. ATP:thiamin-phosphate phosphotransferase (EC 2.7.4.16), encoded by MEint6647_CDS_1704.
Subsystem: Thiamine metabolism

- Sedoheptulose7-phosphate + Glyceraldehyde3-phosphate <-> D-Xylulose5-phosphate + ribose-5-phosphate in the cytosol_0. Sedoheptulose-7-phosphate:D-glyceraldehyde-3-phosphate (EC 2.2.1.1), encoded by MEint6647_CDS_1290.
Subsystem: Pentose phosphate pathway

- L-Alanine <-> D-Alanine in the cytosol_0. L-Alanine racemase (EC 5.1.1.1), encoded by MEint6647_CDS_1743 or MEint6647_CDS_1516.
- ATP + 2 D-Alanine -> H+ + Phosphate + Ala-Ala + ADP in the cytosol_0. D-AlanineD-Alanine ligase (ADP-forming) (EC 6.3.2.4), encoded by MEint6647_CDS_1703.
Subsystem: D-Alanine metabolism

- ATP + Riboflavin <-> FMN + ADP in the cytosol_0. ATP:riboflavin 5'-phosphotransferase (EC 2.7.1.26), encoded by MEint6647_CDS_1094 and MEint6647_CDS_1094.
- ATP + FMN -> FAD + PPi in the cytosol_0. ATP:FMN adenylyltransferase (EC 2.7.7.2), encoded by MEint6647_CDS_1094 and MEint6647_CDS_1094.
Subsystem: Riboflavin metabolism

- D-Ribulose5-phosphate + Glyceraldehyde3-phosphate + L-Glutamine -> 2 H+ + Pyridoxal phosphate + Phosphate + 3 H2O + L-Glutamate in the cytosol_0. rxn05144, encoded by MEint6647_CDS_1279 or MEint6647_CDS_1280.
- H+ + 2-Amino-3-oxo-4-phosphonooxybutyrate -> CO2 + 3-Amino-2-oxopropyl phosphate in the cytosol_0. rxn05116, encoded by unknown gene.
Subsystem: Vitamin B6 metabolism

- NADP + Glycerol-3-phosphate <-> H+ + Glycerone-phosphate + NADPH in the cytosol_0. sn-Glycerol-3-phosphate:NADP+ 2-oxidoreductase (EC 1.1.1.261), encoded by MEint6647_CDS_1701.
- Glycerol-3-phosphate + NAD <-> H+ + NADH + Glycerone-phosphate in the cytosol_0. sn-Glycerol-3-phosphate:NAD+ 2-oxidoreductase (EC 1.1.1.8), encoded by MEint6647_CDS_1701.
Subsystem: Glycerophospholipid metabolism

- NAD + Glycerol <-> H+ + NADH + D-Glyceraldehyde in the cytosol_0. Glycerol:NAD+ oxidoreductase (EC 1.1.1.1), encoded by MEint6647_CDS_1078.
- H2O + NAD + D-Glyceraldehyde -> 2 H+ + NADH + Glycerate in the cytosol_0. D-Glyceraldehyde:NAD+ oxidoreductase (EC 1.2.1.3), encoded by MEint6647_CDS_947 or MEint6647_CDS_1158 or MEint6647_CDS_1313 or MEint6647_CDS_1132 or MEint6647_CDS_1722.
Subsystem: Glycerolipid metabolism

- H+ + ATP + Acetoacetate + CoA -> AMP + PPi + Acetoacetyl-CoA in the cytosol_0. Acetoacetate:CoA ligase (AMP-forming) (EC 6.2.1.16), encoded by MEint6647_CDS_1434 and unknown gene.
Subsystem: Butanoate metabolism

- Isopentenyldiphosphate + Geranylgeranyl diphosphate -> pendp + PPi in the cytosol_0. GGTT (EC 2.5.1.81), encoded by MEint6647_CDS_1456.
Subsystem: ophiobolin F biosynthesis

- NAD + Formate -> CO2 + NADH in the cytosol_0. Formate:NAD+ oxidoreductase (EC 1.2.1.2), encoded by MEint6647_CDS_327.
- H2O + 2-Phosphoglycolate -> H+ + Phosphate + Glycolate in the cytosol_0. 2-Phosphoglycolate phosphohydrolase (EC 3.1.3.18), encoded by MEint6647_CDS_1504.
Subsystem: Glyoxylate and dicarboxylate metabolism

- H2O + Cys-Gly <-> L-Cysteine + Glycine in the cytosol_0. membrane alanyl aminopeptidase (EC 3.4.13.3), encoded by MEint6647_CDS_1645 or MEint6647_CDS_1264 or (MEint6647_CDS_1328 or MEint6647_CDS_1530) or MEint6647_CDS_978.
- 2 GSH + H2O2 -> Oxidized glutathione + 2 H2O in the cytosol_0. Glutathione:hydrogen-peroxide oxidoreductase (EC 1.11.1.9), encoded by MEint6647_CDS_1316.
Subsystem: Glutathione metabolism

- Glyceraldehyde3-phosphate + D-fructose-6-phosphate <-> D-Erythrose4-phosphate + D-Xylulose5-phosphate in the cytosol_0. D-Fructose 6-phosphate:D-glyceraldehyde-3-phosphate glycolaldehyde (EC 2.2.1.1), encoded by MEint6647_CDS_1290.
Subsystem: Carbon fixation in photosynthetic organisms

- H+ + L-Tyrosine -> Tyramine + CO2 in the cytosol_0. L-Tyrosine carboxy-lyase (EC 4.1.1.28), encoded by MEint6647_CDS_1394.
Subsystem: Tyrosine metabolism

- 4 H+ [extracellular_0] + Phosphate [cytosol_0] + ADP [cytosol_0] <-> ATP [cytosol_0] + 3 H+ [cytosol_0] + H2O [cytosol_0]. ATP synthase (four protons for one ATP) (EC 3.6.3.14), encoded by unknown genes and MEint6647_CDS_1184 and MEint6647_CDS_261 and MEint6647_CDS_1182 and unknown gene and MEint6647_CDS_1185.
Subsystem: ATP biosynthesis

- L-Tryptophan + H+ -> Tryptamine + CO2 in the cytosol_0. L-Tryptophan decarboxy-lyase (EC 4.1.1.28), encoded by MEint6647_CDS_1394.
Subsystem: Tryptophan metabolism

- H+ + L-Lysine -> CO2 + Cadaverine in the cytosol_0. L-Lysine carboxy-lyase (EC 4.1.1.18), encoded by MEint6647_CDS_1731.
- 2-Oxo-6-aminocaproate -> delta1-Piperideine-2-carboxylate + H+ + H2O in the cytosol_0. 6-Amino-2-oxohexanoate cyclation, encoded by unknown gene.
Subsystem: Lysine degradation

- ocdca + H+ + ATP + CoA -> AMP + PPi + strcoa in the cytosol_0. fatty-acid--CoA ligase (octadecanoate) (EC 6.2.1.3), encoded by MEint6647_CDS_1434.
- H+ + ATP + Myristic acid + CoA -> Myristoyl-CoA + AMP + PPi in the cytosol_0. fatty-acid--CoA ligase (tetradecanoate) (EC 6.2.1.3), encoded by MEint6647_CDS_1434.
Subsystem: long-chain fatty acid activation

- H+ + Ubiquinone-8 + NADH -> Ubiquinol-8 + NAD in the cytosol_0. NADH dehydrogenase (ubiquinone-8 ) (EC 1.6.5.3), encoded by MEint6647_CDS_1448.
- Succinate + Ubiquinone-8 <-> Ubiquinol-8 + Fumarate in the cytosol_0. succinate dehydrogenase (irreversible) (EC 1.3.99.1), encoded by (MEint6647_CDS_1503 and MEint6647_CDS_1502) or (unknown gene and MEint6647_CDS_1501 and unknown gene and (MEint6647_CDS_1396 or MEint6647_CDS_1500) and unknown genes or MEint6647_CDS_1502.
Subsystem: aerobic respiration I (cytochrome c)

- H+ + D-methylmalonyl-CoA -> Propionyl-CoA + CO2 in the cytosol_0. (S)-2-Methyl-3-oxopropanoyl-CoA carboxy-lyase (EC 4.1.1.41), encoded by MEint6647_CDS_1202.
Subsystem: Propanoate metabolism

- (S)-3-Hydroxybutyryl-CoA + NADP <-> H+ + Acetoacetyl-CoA + NADPH in the cytosol_0. (S)-3-Hydroxybutanoyl-CoA:NADP+ oxidoreductase (EC 1.1.1.157), encoded by MEint6647_CDS_1038.
Subsystem: Benzoate degradation

- UDP-N-acetylglucosamine + Undecaprenylphosphate <-> UMP + Undecaprenyl diphospho N-acetyl-glucosamine in the cytosol_0. UDP-N-acetylglucosamine:undecaprenylphosphate N-acetylglucosamine -1-phosphate transferase (EC 2.7.8.33), encoded by MEint6647_CDS_1175.
Subsystem: enterobacterial common antigen biosynthesis

- FADH2 + Fumarate -> Succinate + FAD in the cytosol_0. Succinate:(acceptor) oxidoreductase (EC 1.3.99.1), encoded by (MEint6647_CDS_1396 or MEint6647_CDS_1500) or (MEint6647_CDS_1503 and unknown gene and MEint6647_CDS_1502) or MEint6647_CDS_1501.
Subsystem: Carbon fixation pathways in prokaryotes

- L-2-Amino-acetoacetate + H+ -> Aminoacetone + CO2 in the cytosol_0. L-2-amino-3-oxobutanoate decarboxylation (spontaneous), encoded by unknown gene.
Subsystem: aminopropanol phosphate biosynthesis II

- 2-Aminoadipate 6-semialdehyde -> delta1-Piperideine-6-L-carboxylate + H+ + H2O in the cytosol_0. 2-Aminoadipate 6-semialdehyde (EC 1.4.1.18), encoded by unknown gene.
Subsystem: Tropane, piperidine and pyridine alkaloid biosynthesis